# Biosynthesis of cofactors - Bacillus thuringiensis serovar kurstaki HD-1 (part 2 of 2)
KEGG pathway bthi01240
Organism: Bacillus thuringiensis serovar kurstaki HD-1 (Prokaryotes > Bacteria > Bacilli > Bacillus)
Genes are placed on KEGG's reference pathway by orthology. The organism may not use every step.

Molybdenum cofactor biosynthesis, GTP => molybdenum cofactor (module M00880, complete in this genome):
3. Precursor Z => Molybdopterin. Precursor Z + 2 Thiocarboxy-[sulfur-carrier protein] <=> Molybdopterin + 2 Sulfur-carrier protein (R09395, EC 2.8.1.12). Catalysed by molybdopterin synthase catalytic subunit: BTK_11785, BTK_18875, BTK_24795.
4. Molybdopterin => Adenylated molybdopterin. ATP + Molybdopterin <=> Diphosphate + Adenylated molybdopterin (R09726, EC 2.7.7.75). Catalysed by molybdopterin adenylyltransferase: BTK_25010.
5. Adenylated molybdopterin => Molybdoenzyme molybdenum cofactor. Adenylated molybdopterin + Molybdate <=> Molybdoenzyme molybdenum cofactor + AMP + H2O (R09735, EC 2.10.1.1). Catalysed by molybdopterin molybdotransferase: BTK_11780, BTK_18880, BTK_24805.

Adenine ribonucleotide biosynthesis, IMP => ADP,ATP (module M00049, complete in this genome):
1. IMP => N6-(1,2-Dicarboxyethyl)-AMP. GTP + IMP + L-Aspartate <=> GDP + Orthophosphate + N6-(1,2-Dicarboxyethyl)-AMP (R01135, EC 6.3.4.4). Catalysed by adenylosuccinate synthase: BTK_29055.
2. N6-(1,2-Dicarboxyethyl)-AMP => AMP. N6-(1,2-Dicarboxyethyl)-AMP <=> Fumarate + AMP (R01083, EC 4.3.2.2). Catalysed by adenylosuccinate lyase: BTK_01810.
3. AMP => ADP. ATP + AMP <=> 2 ADP (R00127, EC 2.7.4.3). Catalysed by adenylate kinase: adk (BTK_00670).
4. ADP => ATP. ATP + NDP <=> ADP + Nucleoside triphosphate (R00331, EC 2.7.4.6). Catalysed by nucleoside-diphosphate kinase: ndk.

C1-unit interconversion, prokaryotes (module M00140, complete in this genome):
1. Tetrahydrofolate => 5,10-Methylenetetrahydrofolate. 5,10-Methylenetetrahydrofolate + Glycine + H2O <=> Tetrahydrofolate + L-Serine (R00945, EC 2.1.2.1). Catalysed by glycine hydroxymethyltransferase: glyA (BTK_28140).
2. 5,10-Methylenetetrahydrofolate <=> 5,10-Methenyltetrahydrofolate. 5,10-Methylenetetrahydrofolate + NADP+ <=> 5,10-Methenyltetrahydrofolate + NADPH (R01220, EC 1.5.1.5). Catalysed by methylenetetrahydrofolate dehydrogenase (NADP+) / methenyltetrahydrofolate cyclohydrolase: BTK_22085.
3. 5,10-Methenyltetrahydrofolate <=> 10-Formyltetrahydrofolate. 5,10-Methenyltetrahydrofolate + H2O <=> 10-Formyltetrahydrofolate + H+ (R01655, EC 3.5.4.9). Catalysed by methylenetetrahydrofolate dehydrogenase (NADP+) / methenyltetrahydrofolate cyclohydrolase: BTK_22085.
4. 10-Formyltetrahydrofolate => Tetrahydrofolate. Tetrahydrofolate + Formate + ATP <=> ADP + Orthophosphate + 10-Formyltetrahydrofolate (R00943, EC 6.3.4.3). Catalysed by formate--tetrahydrofolate ligase: BTK_11645.

Lipoic acid biosynthesis, animals and bacteria, octanoyl-ACP => dihydrolipoyl-H => dihydrolipoyl-E2 (module M00883, complete in this genome):
1. Octanoyl-[acp] => [Glycine cleavage system H]-N6-octanoyl-L-lysine. Octanoyl-[acp] + Glycine cleavage system H <=> [Glycine cleavage system H]-N6-octanoyl-L-lysine + Acyl-carrier protein (R12428, EC 2.3.1.181). Catalysed by lipoyl(octanoyl) transferase: BTK_22235.
2. [Glycine cleavage system H]-N6-octanoyl-L-lysine => Dihydrolipoylprotein. [Glycine cleavage system H]-N6-octanoyl-L-lysine + [Fe-S] cluster scaffold protein carrying a [4Fe-4S]2+ cluster + 2 S-Adenosyl-L-methionine + 2 Reduced [2Fe-2S] ferredoxin + 8 H+ <=> Dihydrolipoylprotein + [Fe-S] cluster scaffold protein + 2 Hydrogen sulfide + 4 Fe2+ + 2 L-Methionine + 2 5'-Deoxyadenosine + 2 Oxidized [2Fe-2S] ferredoxin (R12424, EC 2.8.1.8). Catalysed by lipoyl synthase: BTK_26390.
3. Dihydrolipoylprotein => Enzyme N6-(dihydrolipoyl)lysine. Dihydrolipoylprotein + Lipoyl-carrier protein E2 <=> Glycine cleavage system H + Enzyme N6-(dihydrolipoyl)lysine (R12432, EC 2.3.1.204). Catalysed by lipoyl-[GcvH]:protein N-lipoyltransferase: BTK_28580.

Heme biosynthesis, plants and bacteria, glutamate => heme (module M00121, partly present):
1. L-Glutamate => L-Glutamyl-tRNA(Glu). tRNA(Glu) + L-Glutamate + ATP <=> L-Glutamyl-tRNA(Glu) + Diphosphate + AMP (R05578, EC 6.1.1.24). Catalysed by nondiscriminating glutamyl-tRNA synthetase: gltX (BTK_00435).
2. L-Glutamyl-tRNA(Glu) => (S)-4-Amino-5-oxopentanoate. Reaction R04109 (hemA), as in step 1 of module M00926.
3. (S)-4-Amino-5-oxopentanoate => 5-Aminolevulinate. Reaction R02272 (BTK_03045, BTK_23500), as in step 2 of module M00926.
4. 5-Aminolevulinate => Porphobilinogen. Reaction R00036 (BTK_23505), as in step 3 of module M00926.
5. Porphobilinogen => Hydroxymethylbilane. Reaction R00084 (hemC), as in step 4 of module M00926.
6. Hydroxymethylbilane => Uroporphyrinogen III. Reaction R03165 (hemD, BTK_11815), as in step 5 of module M00926.
7. Uroporphyrinogen III => Coproporphyrinogen III. Reaction R03197 (hemE), as in step 6 of module M00926.
8. Coproporphyrinogen III => Protoporphyrinogen IX. Coproporphyrinogen III + 2 S-Adenosyl-L-methionine <=> Protoporphyrinogen IX + 2 CO2 + 2 L-Methionine + 2 5'-Deoxyadenosine (R06895, EC 1.3.98.3). Catalysed by oxygen-independent coproporphyrinogen III oxidase: BTK_05000, BTK_22770.
9. Protoporphyrinogen IX => Protoporphyrin. Protoporphyrinogen IX + 3 Oxygen <=> Protoporphyrin + 3 Hydrogen peroxide (R03222, EC 1.3.3.4). Catalysed by protoporphyrinogen/coproporphyrinogen III oxidase: BTK_06165, BTK_13090.
10. Protoporphyrin => Heme. Protoporphyrin + Fe2+ <=> Heme + 2 H+ (R00310, EC 4.98.1.1). Catalysed by protoporphyrin/coproporphyrin ferrochelatase: BTK_06160, BTK_07035.

Thiamine biosynthesis, prokaryotes, AIR (+ DXP/glycine) => TMP/TPP (module M00895, partly present):
1. Sulfur-carrier protein => Adenylyl-[sulfur-carrier protein]. Sulfur-carrier protein + ATP <=> Adenylyl-[sulfur-carrier protein] + Diphosphate (R07459, EC 2.7.7.73). Catalysed by sulfur carrier protein ThiS adenylyltransferase: BTK_04325.
2. Adenylyl-[sulfur-carrier protein] => Thiocarboxy-[sulfur-carrier protein]. [Enzyme]-S-sulfanylcysteine + Adenylyl-[sulfur-carrier protein] + Reduced acceptor <=> AMP + Thiocarboxy-[sulfur-carrier protein] + [Enzyme]-cysteine + Acceptor (R07461, EC 2.8.1.4). Catalysed by tRNA uracil 4-sulfurtransferase: BTK_24390.
3. New starting compound: Glycine => Iminoglycine. Glycine + Oxygen <=> Iminoglycine + Hydrogen peroxide (R07463, EC 1.4.3.19). Catalysed by glycine oxidase: BTK_04310.
4. 1-Deoxy-D-xylulose 5-phosphate + Iminoglycine + Thiocarboxy-[sulfur-carrier protein] => 2-[(2R,5Z)-2-Carboxy-4-methylthiazol-5(2H)-ylidene]ethyl phosphate. 1-Deoxy-D-xylulose 5-phosphate + Iminoglycine + Thiocarboxy-[sulfur-carrier protein] <=> 2-[(2R,5Z)-2-Carboxy-4-methylthiazol-5(2H)-ylidene]ethyl phosphate + Sulfur-carrier protein + 2 H2O (R10247, EC 2.8.1.10). Catalysed by thiazole synthase: thiG (BTK_04320).
5. 2-[(2R,5Z)-2-Carboxy-4-methylthiazol-5(2H)-ylidene]ethyl phosphate <=> 2-(2-Carboxy-4-methylthiazol-5-yl)ethyl phosphate (R09977, EC 5.3.99.10). Catalysed by thiazole tautomerase (transcriptional regulator TenI): BTK_04255, BTK_04305.
6. New starting compound: Aminoimidazole ribotide => 4-Amino-2-methyl-5-(phosphooxymethyl)pyrimidine. Aminoimidazole ribotide + S-Adenosyl-L-methionine <=> 4-Amino-2-methyl-5-(phosphooxymethyl)pyrimidine + 5'-Deoxyadenosine + L-Methionine + Formate + CO (R03472, EC 4.1.99.17). Catalysed by phosphomethylpyrimidine synthase: BTK_27665.
7. 4-Amino-2-methyl-5-(phosphooxymethyl)pyrimidine => 4-Amino-5-hydroxymethyl-2-methylpyrimidine diphosphate. ATP + 4-Amino-2-methyl-5-(phosphooxymethyl)pyrimidine <=> ADP + 4-Amino-5-hydroxymethyl-2-methylpyrimidine diphosphate (R04509, EC 2.7.4.7). Catalysed by hydroxymethylpyrimidine/phosphomethylpyrimidine kinase: BTK_04330.
8. 4-Amino-5-hydroxymethyl-2-methylpyrimidine diphosphate + 2-(2-Carboxy-4-methylthiazol-5-yl)ethyl phosphate => Thiamin monophosphate. 4-Amino-5-hydroxymethyl-2-methylpyrimidine diphosphate + 2-(2-Carboxy-4-methylthiazol-5-yl)ethyl phosphate <=> Thiamin monophosphate + Diphosphate + CO2 (R10712, EC 2.5.1.3). Catalysed by thiamine-phosphate pyrophosphorylase: thiE (BTK_02585).
9. Thiamin monophosphate => Thiamin diphosphate. Reaction R00617. No gene is listed for this step.

De novo pyrimidine biosynthesis, glutamine (+ PRPP) => UMP (module M00051, partly present):
1. L-Glutamine => Carbamoyl phosphate. 2 ATP + L-Glutamine + HCO3- + H2O <=> 2 ADP + Orthophosphate + L-Glutamate + Carbamoyl phosphate (R00575, EC 6.3.5.5). Catalysed by carbamoyl-phosphate synthase large subunit: carB (BTK_20525); carbamoyl-phosphate synthase small subunit: BTK_20530.
2. Carbamoyl phosphate => N-Carbamoyl-L-aspartate. Carbamoyl phosphate + L-Aspartate <=> Orthophosphate + N-Carbamoyl-L-aspartate (R01397, EC 2.1.3.2). Catalysed by aspartate carbamoyltransferase catalytic subunit: pyrB (BTK_20540).
3. N-Carbamoyl-L-aspartate => (S)-Dihydroorotate. (S)-Dihydroorotate + H2O <=> N-Carbamoyl-L-aspartate (R01993, EC 3.5.2.3). Catalysed by dihydroorotase: pyrC (BTK_20535), BTK_25445.
4. (S)-Dihydroorotate => Orotate. (S)-Dihydroorotate + NAD+ <=> Orotate + H+ + NADH (R01869, EC 1.3.1.14). Catalysed by dihydroorotate dehydrogenase electron transfer subunit: BTK_20520; dihydroorotate dehydrogenase (NAD+) catalytic subunit: BTK_20515.
5. Orotate + 5-Phospho-alpha-D-ribose 1-diphosphate => Orotidine 5'-phosphate. Orotidine 5'-phosphate + Diphosphate <=> Orotate + 5-Phospho-alpha-D-ribose 1-diphosphate (R01870, EC 2.4.2.10). Catalysed by orotate phosphoribosyltransferase: pyrE (BTK_20505).
6. Orotidine 5'-phosphate => UMP. Orotidine 5'-phosphate <=> UMP + CO2 (R00965, EC 4.1.1.23). Catalysed by orotidine-5'-phosphate decarboxylase: BTK_20510.

NAD biosynthesis, tryptophan => quinolinate => NAD (module M00912, partly present):
1. L-Tryptophan => L-Formylkynurenine. L-Tryptophan + Oxygen <=> L-Formylkynurenine (R00678, EC 1.13.11.11). Catalysed by tryptophan 2,3-dioxygenase: BTK_16035.
2. L-Formylkynurenine => L-Kynurenine. L-Formylkynurenine + H2O <=> Formate + L-Kynurenine (R01959, EC 3.5.1.9). Catalysed by arylformamidase: BTK_16030.
3. L-Kynurenine => 3-Hydroxy-L-kynurenine. Reaction R01960. No gene is listed for this step.
4. 3-Hydroxy-L-kynurenine => 3-Hydroxyanthranilate. 3-Hydroxy-L-kynurenine + H2O <=> 3-Hydroxyanthranilate + L-Alanine (R02668, EC 3.7.1.3). Catalysed by kynureninase: BTK_16025.
5. 3-Hydroxyanthranilate => 2-Amino-3-carboxymuconate semialdehyde. Reaction R02665. No gene is listed for this step.
6. 2-Amino-3-carboxymuconate semialdehyde => Quinolinate. Quinolinate + H2O <=> 2-Amino-3-carboxymuconate semialdehyde (R04293). Non-enzymatic.
7. Quinolinate => Nicotinate D-ribonucleotide. Reaction R03348 (BTK_23345), as in step 3 of module M00115.
8. Nicotinate D-ribonucleotide => Deamino-NAD+. Reaction R03005 (nadD), as in step 4 of module M00115.
9. Deamino-NAD+ => NAD+. Reaction R00189 (nadE), as in step 5 of module M00115.

Further reactions:
* 2-Methoxy-6-all-trans-polyprenyl-1,4-benzoquinol => 5-Methoxy-2-methyl-3-(all-trans-polyprenyl)benzene-1,4-diol. S-Adenosyl-L-methionine + 2-Methoxy-6-all-trans-polyprenyl-1,4-benzoquinol <=> S-Adenosyl-L-homocysteine + 5-Methoxy-2-methyl-3-(all-trans-polyprenyl)benzene-1,4-diol (R09737, EC 2.1.1.201). Catalysed by demethylmenaquinone methyltransferase / 2-methoxy-6-polyprenyl-1,4-benzoquinol methylase: ubiE.
* Cob(II)yrinate a,c diamide => Adenosyl cobyrinate a,c diamide. 2 ATP + 2 Cob(II)yrinate a,c diamide + [Reduced NADPH---hemoprotein reductase] <=> 2 Triphosphate + 2 Adenosyl cobyrinate a,c diamide + [Oxidized NADPH---hemoprotein reductase] (R12184, EC 2.5.1.17). Catalysed by cob(I)alamin adenosyltransferase: BTK_08680.
* D-Glucose 1-phosphate => UDP-glucose. UTP + D-Glucose 1-phosphate <=> Diphosphate + UDP-glucose (R00289, EC 2.7.7.9). Catalysed by UTP--glucose-1-phosphate uridylyltransferase: BTK_25725, BTK_27915.
* UDP-glucose => UDP-glucuronate. UDP-glucose + H2O + 2 NAD+ <=> UDP-glucuronate + 2 NADH + 2 H+ (R00286, EC 1.1.1.22). Catalysed by UDPglucose 6-dehydrogenase: BTK_27540, BTK_27875.
* 2-Oxo-3-hydroxy-4-phosphobutanoate <=> O-Phospho-4-hydroxy-L-threonine. O-Phospho-4-hydroxy-L-threonine + 2-Oxoglutarate <=> 2-Oxo-3-hydroxy-4-phosphobutanoate + L-Glutamate (R05085, EC 2.6.1.52). Catalysed by phosphoserine aminotransferase: BTK_13685.
* Thiamin monophosphate => Thiamine. Thiamin monophosphate + H2O <=> Thiamine + Orthophosphate (R02135, EC 3.1.3.1). Catalysed by alkaline phosphatase: BTK_14790, BTK_22915.
* Thiamine => Thiamin diphosphate. ATP + Thiamine <=> AMP + Thiamin diphosphate (R00619, EC 2.7.6.2). Catalysed by thiamine pyrophosphokinase: BTK_20395.
* 3-Aminopropanal => beta-Alanine. 3-Aminopropanal + NAD+ + H2O <=> beta-Alanine + NADH + H+ (R00904, EC 1.2.1.3). Catalysed by aldehyde dehydrogenase (NAD+): BTK_07720, BTK_15610, BTK_18820.
* 8-Amino-7-(carboxyamino)nonanoate => Dethiobiotin. 8-Amino-7-(carboxyamino)nonanoate + ATP <=> Dethiobiotin + ADP + Orthophosphate (R12934, EC 6.3.3.3). Catalysed by dethiobiotin synthetase: bioD.
* [Lipoyl-carrier protein E2]-N6-octanoyl-L-lysine => Enzyme N6-(dihydrolipoyl)lysine. [Lipoyl-carrier protein E2]-N6-octanoyl-L-lysine + [Fe-S] cluster scaffold protein carrying a [4Fe-4S]2+ cluster + 2 S-Adenosyl-L-methionine + 2 Reduced [2Fe-2S] ferredoxin + 8 H+ <=> Enzyme N6-(dihydrolipoyl)lysine + [Fe-S] cluster scaffold protein + 2 Hydrogen sulfide + 4 Fe2+ + 2 L-Methionine + 2 5'-Deoxyadenosine + 2 Oxidized [2Fe-2S] ferredoxin (R12423, EC 2.8.1.8). Catalysed by lipoyl synthase: BTK_26390.
* D-Ribose 5-phosphate + D-Glyceraldehyde 3-phosphate + L-Glutamine => Pyridoxal phosphate. D-Ribose 5-phosphate + D-Glyceraldehyde 3-phosphate + L-Glutamine <=> Pyridoxal phosphate + L-Glutamate + 3 H2O + Orthophosphate (R10089, EC 4.3.3.6). Catalysed by pyridoxal 5'-phosphate synthase pdxS subunit: BTK_00075; pyridoxal 5'-phosphate synthase pdxT subunit: BTK_00080.
* 4-Amino-4-deoxychorismate => 4-Aminobenzoate. 4-Amino-4-deoxychorismate <=> 4-Aminobenzoate + Pyruvate (R05553, EC 4.1.3.38). Catalysed by 4-amino-4-deoxychorismate lyase: BTK_00355.
* Phylloquinone => Phylloquinol. Phylloquinone + NADH + H+ <=> Phylloquinol + NAD+ (R03816, EC 1.6.5.2). Catalysed by NAD(P)H dehydrogenase (quinone): BTK_17540, BTK_26320.
* Heme => Heme O. Heme + H2O + trans,trans-Farnesyl diphosphate <=> Heme O + Diphosphate (R07411, EC 2.5.1.141). Catalysed by heme o synthase: BTK_20825.
* Heme O => Heme A. Heme O + H2O + 2 Acceptor <=> Heme A + 2 Reduced acceptor (R07412, EC 1.17.99.9). Catalysed by heme a synthase: BTK_20830.
* GTP => 7,8-Dihydroneopterin 3'-triphosphate. GTP + H2O <=> 7,8-Dihydroneopterin 3'-triphosphate + Formate (R00424, EC 3.5.4.16). Catalysed by GTP cyclohydrolase IA: folE.
* 7,8-Dihydroneopterin 3'-triphosphate => 6-Pyruvoyltetrahydropterin. 7,8-Dihydroneopterin 3'-triphosphate <=> 6-Pyruvoyltetrahydropterin + Triphosphate (R04286, EC 4.2.3.12). Catalysed by 6-pyruvoyltetrahydropterin/6-carboxytetrahydropterin synthase: BTK_08010.
* 4-Methyl-5-(2-phosphooxyethyl)thiazole + 4-Amino-5-hydroxymethyl-2-methylpyrimidine diphosphate => Thiamin monophosphate. 4-Amino-5-hydroxymethyl-2-methylpyrimidine diphosphate + 4-Methyl-5-(2-phosphooxyethyl)thiazole <=> Diphosphate + Thiamin monophosphate (R03223, EC 2.5.1.3). Catalysed by thiamine-phosphate pyrophosphorylase: thiE.
* Menaquinone => Menaquinol. Menaquinone + H+ + NADH <=> Menaquinol + NAD+ (R02964, EC 1.6.5.2). Catalysed by NAD(P)H dehydrogenase (quinone): BTK_17540, BTK_26320.
* NAD+ => NADP+. ATP + NAD+ <=> ADP + NADP+ (R00104, EC 2.7.1.23). Catalysed by NAD+ kinase: ppnK (BTK_07310), ppnK (BTK_24365).
* Dihydrofolate <=> Folate. Dihydrofolate + NAD+ <=> Folate + NADH + H+ (R02235, EC 1.5.1.3). Catalysed by dihydrofolate reductase: BTK_12290.
* Folate => Tetrahydrofolate. Tetrahydrofolate + 2 NAD+ <=> Folate + 2 NADH + 2 H+ (R00937, EC 1.5.1.3). Catalysed by dihydrofolate reductase: BTK_12290.
* Tetrahydrofolate <=> THF-L-glutamate. ATP + Tetrahydrofolate + L-Glutamate <=> ADP + Orthophosphate + THF-L-glutamate (R00942, EC 6.3.2.17). Catalysed by dihydrofolate synthase / folylpolyglutamate synthase: BTK_23480.
* Folate => Tetrahydrofolate. Tetrahydrofolate + 2 NADP+ <=> Folate + 2 NADPH + 2 H+ (R00940, EC 1.5.1.3). Catalysed by dihydrofolate reductase: BTK_12290.
* Dihydrofolate <=> Folate. Dihydrofolate + NADP+ <=> Folate + NADPH + H+ (R02236, EC 1.5.1.3). Catalysed by dihydrofolate reductase: BTK_12290.
* Thiamine => 5-(2-Hydroxyethyl)-4-methylthiazole + 4-Amino-5-hydroxymethyl-2-methylpyrimidine. Thiamine + H2O <=> 4-Amino-5-hydroxymethyl-2-methylpyrimidine + 5-(2-Hydroxyethyl)-4-methylthiazole + H+ (R02133, EC 3.5.99.2). Catalysed by thiaminase (transcriptional activator TenA): BTK_04285, BTK_16745.
* 4-Amino-5-hydroxymethyl-2-methylpyrimidine => 4-Amino-2-methyl-5-(phosphooxymethyl)pyrimidine. ATP + 4-Amino-5-hydroxymethyl-2-methylpyrimidine <=> ADP + 4-Amino-2-methyl-5-(phosphooxymethyl)pyrimidine (R03471, EC 2.7.1.49). Catalysed by hydroxymethylpyrimidine/phosphomethylpyrimidine kinase: BTK_04330.
* 5-(2-Hydroxyethyl)-4-methylthiazole => 4-Methyl-5-(2-phosphooxyethyl)thiazole. ATP + 5-(2-Hydroxyethyl)-4-methylthiazole <=> ADP + 4-Methyl-5-(2-phosphooxyethyl)thiazole (R04448, EC 2.7.1.50). Catalysed by hydroxyethylthiazole kinase: BTK_02580.
* Enzyme N6-(dihydrolipoyl)lysine <=> Enzyme N6-(lipoyl)lysine. Enzyme N6-(dihydrolipoyl)lysine + NAD+ <=> Enzyme N6-(lipoyl)lysine + NADH + H+ (R07618, EC 1.8.1.4). Catalysed by dihydrolipoyl dehydrogenase: acoL (BTK_15945), BTK_20945, BTK_21985.
* Pyridoxal <=> Pyridoxal phosphate. ATP + Pyridoxal <=> ADP + Pyridoxal phosphate (R00174, EC 2.7.1.35). Catalysed by pyridoxine kinase: BTK_28720.
* L-Methionine => S-Adenosyl-L-methionine. Orthophosphate + Diphosphate + S-Adenosyl-L-methionine <=> ATP + L-Methionine + H2O (R00177, EC 2.5.1.6). Catalysed by S-adenosylmethionine synthetase: BTK_25030.
* Nicotinate => Nicotinate D-ribonucleotide. Nicotinate D-ribonucleotide + Diphosphate + ADP + Orthophosphate <=> Nicotinate + 5-Phospho-alpha-D-ribose 1-diphosphate + ATP + H2O + H+ (R01724, EC 6.3.4.21). Catalysed by nicotinate phosphoribosyltransferase: BTK_03390, BTK_24625.
* Cob(I)alamin => Cobamide coenzyme. ATP + Cob(I)alamin <=> Triphosphate + Cobamide coenzyme (R01492, EC 2.5.1.17). Catalysed by cob(I)alamin adenosyltransferase: BTK_08680.
* Pyridoxine <=> Pyridoxine phosphate. ATP + Pyridoxine <=> ADP + Pyridoxine phosphate (R01909, EC 2.7.1.35). Catalysed by pyridoxine kinase: BTK_28720.
* 3-(4-Hydroxyphenyl)pyruvate => Homogentisate. 3-(4-Hydroxyphenyl)pyruvate + Oxygen <=> Homogentisate + CO2 (R02521, EC 1.13.11.27). Catalysed by 4-hydroxyphenylpyruvate dioxygenase: BTK_01190.
* L-Cysteine => [Enzyme]-S-sulfanylcysteine. [Enzyme]-cysteine + L-Cysteine <=> [Enzyme]-S-sulfanylcysteine + L-Alanine (R07460, EC 2.8.1.7). Catalysed by cysteine desulfurase: BTK_23185, BTK_23355, BTK_24395.
* Octanoic acid => [Lipoyl-carrier protein E2]-N6-octanoyl-L-lysine. ATP + Octanoic acid + Lipoyl-carrier protein E2 <=> [Lipoyl-carrier protein E2]-N6-octanoyl-L-lysine + AMP + Diphosphate (R12429, EC 6.3.1.20). Catalysed by lipoate---protein ligase: BTK_06265.
* 7,8-Dihydrobiopterin => Tetrahydrobiopterin. Tetrahydrobiopterin + NADP+ <=> 7,8-Dihydrobiopterin + NADPH + H+ (R11765, EC 1.5.1.3). Catalysed by dihydrofolate reductase: BTK_12290.
* THF-polyglutamate <=> THF-polyglutamate. ATP + THF-polyglutamate(n) + L-Glutamate <=> ADP + Orthophosphate + THF-polyglutamate(n+1) (R04241, EC 6.3.2.17). Catalysed by dihydrofolate synthase / folylpolyglutamate synthase: BTK_23480.

Modules complete in this genome:
* Riboflavin biosynthesis, plants and bacteria, GTP => riboflavin/FMN/FAD (M00125)
* Tetrahydrofolate biosynthesis, GTP => THF (M00126)
* Adenine ribonucleotide biosynthesis, IMP => ADP,ATP (M00049)
* Pyrimidine ribonucleotide biosynthesis, UMP => UDP/UTP,CDP/CTP (M00052)
* C1-unit interconversion, prokaryotes (M00140)
* NAD biosynthesis, aspartate => quinolinate => NAD (M00115)
* Menaquinone biosynthesis, chorismate (+ polyprenyl-PP) => menaquinol (M00116)
* Pantothenate biosynthesis, valine/L-aspartate => pantothenate (M00119)
* Coenzyme A biosynthesis, pantothenate => CoA (M00120)
* Biotin biosynthesis, pimeloyl-ACP/CoA => biotin (M00123)
* Pimeloyl-ACP biosynthesis, BioC-BioH pathway, malonyl-ACP => pimeloyl-ACP (M00572)
* Siroheme biosynthesis, glutamyl-tRNA => siroheme (M00846)
* Lipoic acid biosynthesis, animals and bacteria, octanoyl-ACP => dihydrolipoyl-H => dihydrolipoyl-E2 (M00883)
* Molybdenum cofactor biosynthesis, GTP => molybdenum cofactor (M00880)
* Heme biosynthesis, bacteria, glutamyl-tRNA => coproporphyrin III => heme (M00926)
* Pyridoxal phosphate biosynthesis, R5P + glyceraldehyde-3P + glutamine => pyridoxal-P (M00916)
